One subsystem of model (LabFisUFV/KmarxianusEthanol), a genome-scale metabolic model of an organism or community that the file does not name: 24 reactions and 8 genes.

- (S)-3-methyl-2-oxopentanoate [extracellular] -> (S)-3-methyl-2-oxopentanoate [cytoplasm]. diffusion: (S)-3-methyl-2-oxopentanoate[e]<=>[c], no gene assigned.
- 5-aminolevulinate [cytoplasm] -> 5-aminolevulinate [mitochondrion]. diffusion: 5-aminolevulinate[c]<=>[m], no gene assigned.
- 5-formyltetrahydrofolic acid [extracellular] -> 5-formyltetrahydrofolic acid [cytoplasm]. diffusion: 5-formyltetrahydrofolic acid[e]<=>[c], no gene assigned.
- alpha-D-glucosamine 6-phosphate [extracellular] -> alpha-D-glucosamine 6-phosphate [cytoplasm]. diffusion: alpha-D-glucosamine 6-phosphate[e]<=>[c], no gene assigned.
- ammonium [mitochondrion] -> ammonium [cytoplasm]. diffusion: ammonium [m]<=>[c], no gene assigned.
- CO2 [cytoplasm] -> CO2 [extracellular]. diffusion: carbon dioxide [e]<=>[c] (reversible), no gene assigned.
- CO2 [mitochondrion] -> CO2 [cytoplasm]. diffusion: carbon dioxide [m]<=>[c], no gene assigned.
- cytidine [extracellular] + 5.86968 prot_W0TBQ2 [cytoplasm] -> cytidine [cytoplasm]. diffusion: cytidine [e]<=>[c], encoded by KLMA_30234.
- D-glucose [extracellular] + 0.194039 prot_W0T7U4 [cytoplasm] -> D-glucose [cytoplasm]. diffusion: D-glucose [e]<=>[c], encoded by KLMA_10547.
- D-mannose [extracellular] + 0.194039 prot_W0T7U4 [cytoplasm] -> D-mannose [cytoplasm]. diffusion: D-mannose [e]<=>[c], encoded by KLMA_10547.
- deoxycytidine [extracellular] + 6.53798 prot_W0TBQ2 [cytoplasm] -> deoxycytidine [cytoplasm]. diffusion: deoxycytidine [e]<=>[c], encoded by KLMA_30234.
- ergosterol [extracellular] + 6.95104 prot_W0TC53 [cytoplasm] -> ergosterol [cytoplasm]. diffusion: ergosterol [e]<=>[c], encoded by KLMA_50573.
- glutathione disulfide [extracellular] -> glutathione disulfide [cytoplasm]. diffusion: glutathione disulfide[e]=>[c], no gene assigned.
- glyoxylate [cytoplasm] -> glyoxylate [extracellular]. diffusion: glyoxylate[c]<=>[e], no gene assigned.
- H2O [mitochondrion] -> H2O [cytoplasm]. diffusion: H2O [m]<=>[c], no gene assigned.
- iron [extracellular] + 1.0526 prot_W0T4P7 [cytoplasm] -> iron [cytoplasm]. diffusion: iron [e]<=>[c], encoded by KLMA_20129.
- L-arginine [cytoplasm] -> L-arginine [extracellular]. diffusion: L-arginine [e]<=>[c] (reversible), encoded by KLMA_30001.
- L-leucine [extracellular] + 0.211182 prot_W0T2N2 [cytoplasm] -> L-leucine [cytoplasm]. diffusion: L-leucine [e]<=>[c] (reversible), encoded by KLMA_10053.
- laurate [extracellular] + 3.09977 prot_W0TD19 [cytoplasm] -> laurate [cytoplasm]. diffusion: laurate [e]<=>[c], encoded by KLMA_50274.
- myristate [extracellular] + 3.18708 prot_W0TEK8 [cytoplasm] -> myristate [cytoplasm]. diffusion: myristate [e]<=>[c] (reversible), encoded by KLMA_50592.
- NMN [extracellular] -> NMN [cytoplasm]. diffusion: NMN[e]=>[c], no gene assigned.
- oxygen [cytoplasm] -> oxygen [mitochondrion]. diffusion: oxygen [c]<=>[m], no gene assigned.
- oxygen [extracellular] -> oxygen [cytoplasm]. diffusion: oxygen [e]<=>[c], no gene assigned.
- stearate [extracellular] + 3.02499 prot_W0TD19 [cytoplasm] -> stearate [cytoplasm]. diffusion: stearate [e]<=>[c] (reversible), encoded by KLMA_50274.

Subsystem: Transport reactions (diffusion)